One subsystem of edd-s34l368t13-arcA-1L (JBEI/edd), a genome-scale metabolic model of Escherichia coli str. K-12 substr. MG1655: 15 reactions and 15 genes.

1. homoserine O-succinyltransferase, EC 2.3.1.46
   L-Homoserine + Succinyl-CoA → Coenzyme A + O-Succinyl-L-homoserine  (cytoplasm)
   Genes: metA

2. O-succinylhomoserine lyase (L-cysteine), EC 4.2.99.9
   L-Cysteine + O-Succinyl-L-homoserine → L-Cystathionine + H+ + Succinate  (cytoplasm)
   Genes: metB

3. cystathionine b-lyase, EC 4.4.1.8
   L-Cystathionine + H2O → L-Homocysteine + Ammonium + Pyruvate  (cytoplasm)
   Genes: malY or metC

4. homocysteine S-methyltransferase, EC 2.1.1.10
   S-Adenosyl-L-methionine + L-Homocysteine → S-Adenosyl-L-homocysteine + H+ + L-Methionine  (cytoplasm)
   Genes: mmuM

5. S-adenosylhomocysteine nucleosidase, EC 3.2.2.9
   S-Adenosyl-L-homocysteine + H2O → Adenine + S-Ribosyl-L-homocysteine  (cytoplasm)
   Genes: mtn

6. S-ribosylhomocysteine cleavage enzyme, EC 4.4.1.21
   S-Ribosyl-L-homocysteine → 4,5-dihydroxy-2,3-pentanedione + L-Homocysteine  (cytoplasm)
   Genes: luxS

7. 4,5-dihydroxy-2,3-pentanedione cyclization (spontaneous)
   4,5-dihydroxy-2,3-pentanedione → (2R,4S)-2-methyl-2,4-dihydroxydihydrofuran-3-one  (cytoplasm)
   Genes: none (spontaneous)

8. (2R,4S)-2-methyl-2,3,3,4-tetrahydroxytetrahydrofuran synthesis (spontaneous)
   H2O + (2R,4S)-2-methyl-2,4-dihydroxydihydrofuran-3-one → (2R,4S)-2-methyl-2,3,3,4-tetrahydroxytetrahydrofuran  (cytoplasm)
   Genes: none (spontaneous)

9. Homocysteine Methyltransferase, EC 2.1.1.10
   L-Homocysteine + S-Methyl-L-methionine → H+ + 2 L-Methionine  (cytoplasm)
   Genes: mmuM

10. methionine adenosyltransferase, EC 2.5.1.6
   ATP + H2O + L-Methionine → S-Adenosyl-L-methionine + Phosphate + Diphosphate  (cytoplasm)
   Genes: metK

11. methionine oxidation (spontaneous)
   Hydrogen peroxide + L-Methionine → H2O + L-Methionine Sulfoxide  (cytoplasm)
   Genes: none (spontaneous)

12. L-methionine-S-oxide reductase, EC 1.8.4.5
   L-Methionine Sulfoxide + Reduced thioredoxin → H2O + L-Methionine + Oxidized thioredoxin  (cytoplasm)
   Genes: (msrA and trxC) or (msrA and trxA) or (bisC and trxC) or (bisC and trxA)

13. methionine oxidation 2 (spontaneous)
   Hydrogen peroxide + L-Methionine → H2O + L-methionine-R-sulfoxide  (cytoplasm)
   Genes: none (spontaneous)

14. L-methionine-R-sulfoxide reductase, EC 1.8.4.14
   L-methionine-R-sulfoxide + Reduced thioredoxin → H2O + L-Methionine + Oxidized thioredoxin  (cytoplasm)
   Genes: (msrB and trxC) or (msrB and trxA)

15. methionine synthase, EC 2.1.1.13
   5-Methyltetrahydrofolate + L-Homocysteine → H+ + L-Methionine + 5,6,7,8-Tetrahydrofolate  (cytoplasm)
   Genes: metH or metE

Subsystem: Methionine Metabolism